AGORA2 Staphylococcus aureus B40723: Biotin metabolism
Organism: Staphylococcus aureus B40723
4 reactions and 5 genes.

1. 8-amino-7-oxononanoate synthase (AOXSr), EC 2.3.1.47
   L-alanine + H+ + Pimeloyl-CoA <-> 8-Amino-7-oxononanoate + CO2 + CoA  (cytosol)

2. adenosylmethionine-8-amino-7-oxononanoate transaminase (AMAOTr), EC 2.6.1.62
   8-Amino-7-oxononanoate + S-Adenosyl-L-methionine <-> S-Adenosyl-4-methylthio-2-oxobutanoate + 7,8-Diaminononanoate  (cytosol)
   Genes: 1157037.3.2355.peg

3. biotin-carboxyl-carrier-protein:carbon-dioxide ligase (ADP-forming) (BTNCLi)
   Holocarboxylase (biotin covalent bound to Lys residue of apoC) + ATP + Bicarbonate -> ADP + Carboxybiotin-carboxyl-carrier protein + H+ + phosphate  (cytosol)
   Genes: unknown gene and U1G_RS15385 and U1G_RS15735 and U1G_RS15730

4. Biotin synthase (BTS4), EC 2.8.1.6
   S-Adenosyl-L-methionine + Dethiobiotin + Sulfur -> Biotin + 5-Deoxyadenosine + H+ + L-methionine  (cytosol)
   Genes: 1157037.3.2354.peg